One subsystem of Generated by homology with MetaCyc database (JunGeng/Microbiota-D3), a genome-scale metabolic model of Fusobacterium mortiferum ATCC 9817: 4 reactions and 5 genes.

1. glyceraldehyde-3-phosphate dehydrogenase;NAD-dependent glyceraldehyde-3-phosphate dehydrogenase;NAD+-dependent glyceraldehyde-3-phosphate dehydrogenase;glyceraldehyde 3-phosphate dehydrogenase, EC 1.2.1.12
   D-glyceraldehyde 3-phosphate + NAD+ + phosphate ⇌ 3-phospho-D-glyceroyl-phosphate + NADH + H+  (system)
   Genes: gap

2. phosphoglycerate kinase;3-phosphoglycerate kinase, EC 2.7.2.3
   ATP + 3-phospho-D-glycerate ⇌ ADP + 3-phospho-D-glyceroyl-phosphate  (system)
   Genes: tpiA or C4N19_RS02470

3. fructose-1,6-bisphosphatase;fructose 1,6-bisphosphatase;fructose-1,6-biphosphate phosphatase, EC 3.1.3.11
   beta-D-fructose 1,6-bisphosphate + H2O → beta-D-fructofuranose 6-phosphate + phosphate  (system)
   Genes: glpX

4. phosphohexose isomerase;phosphoglucose isomerase;glucose-6-phosphate isomerase;Glucose-6-phosphate isomerase;glucose 6-phosphate isomerase, EC 5.3.1.9
   D-glucose-6-phosphate ⇌ beta-D-fructofuranose 6-phosphate  (system)
   Genes: C4N19_RS02785

Subsystem: sucrose biosynthesis I (from photosynthesis)